One subsystem of Model Exported from COBRA Toolbox (emilpaulitz/PCM), a genome-scale metabolic model of an organism or community that the file does not name: 7 reactions and 11 genes.

1. (S)-malate:NAD+ oxidoreductase, EC 1.1.1.37
   NAD+ + Malate <=> NADH + Oxaloacetate + H+, proton  (chloroplast)
   Genes: ATws_4_3G42980

2. 5,10-Methylenetetrahydrofolate:glycine hydroxymethyltransferase, EC 2.1.2.1
   H2O, water + Glycine + 5,10-Methylenetetrahydrofolate <=> Serine + 5,6,7,8-Tetrahydrofolate  (chloroplast)
   Genes: ATws_4_4G39800

3. glycerate transporter
   Glycerate [chloroplast] <=> D-glycerate [cytosol] + photorespiration exchange constraint [chloroplast]

4. glycolate transporter
   Glycolate [chloroplast] <=> Glycolate [cytosol] + photorespiration exchange constraint [chloroplast]

5. GCEA kinase, EC 2.7.1.31
   Adenosine 5-triphosphate + Glycerate => Adenosine 5-diphosphate + H+, proton + 3-Phosphoglycerate  (chloroplast)
   Genes: ATws_4_1G72810

6. RuBisCO, EC 4.1.1.39
   O2, oxygen + Ribulose 1,5-bisphosphate + 3 rubisco carboxylation/oxygenation constraint => 2 H+, proton + 3-Phosphoglycerate + 2-Phosphoglycolate  (chloroplast)
   Genes: ((ATws_4_CG10370 or ATws_4_CG10480 or ATws_4_CG10550 or ATws_4_CG10670) and (ATws_4_1G60170 or ATws_4_5G37690 or ATws_4_5G37700)) or ((ATws_4_CG10370 or ATws_4_CG10480 or ATws_4_CG10550 or ATws_4_CG10670) and (ATws_4_1G60170 or ATws_4_5G37690 or ATws_4_5G37700)) or ((ATws_4_CG10370 or ATws_4_CG10480 or ATws_4_CG10550 or ATws_4_CG10670) and (ATws_4_1G60170 or ATws_4_5G37690 or ATws_4_5G37700)) or ((ATws_4_CG10370 or ATws_4_CG10480 or ATws_4_CG10550 or ATws_4_CG10670) and (ATws_4_1G60170 or ATws_4_5G37690 or ATws_4_5G37700))

7. 2-phosphoglycolate phosphohydrolase, EC 3.1.3.18
   H2O, water + 2-Phosphoglycolate => Orthophosphate + Glycolate  (chloroplast)
   Genes: ATws_4_5G36320

Subsystem: photorespiration